Reactions with no subsystem in Saccharomyces cerevisiae S288C (part 107 of 132)
Subsystem of modelSCE_Amylase (edkerk/pcSecYeastSpecies), a genome-scale metabolic model of Saccharomyces cerevisiae S288C. It holds 21266 reactions and 874 genes.

18830. r_YML081C_A_peptide_translation
   242 H2O + 121 ATP + 121 GTP + 6 Ala-tRNA(Ala) + 3 Arg-tRNA(Arg) + 3 Asn-tRNA(Asn) + 3 Asp-tRNA(Asp) + 2 Glu-tRNA(Glu) + 4 Gly-tRNA(Gly) + 2 Ile-tRNA(Ile) + 3 Leu-tRNA(Leu) + 6 Lys-tRNA(Lys) + 3 Met-tRNA(Met) + 6 Phe-tRNA(Phe) + 5 Pro-tRNA(Pro) + 3 Ser-tRNA(Ser) + 2 Thr-tRNA(Thr) + Trp-tRNA(Trp) + 3 Tyr-tRNA(Tyr) + 5 Val-tRNA(Val) -> 242 H+ + 242 phosphate + 121 ADP + 121 GDP + 6 tRNA(Ala) + 3 tRNA(Arg) + 3 tRNA(Asn) + 3 tRNA(Asp) + 2 tRNA(Glu) + 4 tRNA(Gly) + 2 tRNA(Ile) + 3 tRNA(Leu) + 6 tRNA(Lys) + 3 tRNA(Met) + 6 tRNA(Phe) + 5 tRNA(Pro) + 3 tRNA(Ser) + 2 tRNA(Thr) + tRNA(Trp) + 3 tRNA(Tyr) + 5 tRNA(Val) + YML081C_A_peptide  (cytoplasm)

18831. r_YML082W_peptide_translation
   2602 H2O + 1301 ATP + 1301 GTP + 34 Ala-tRNA(Ala) + 32 Arg-tRNA(Arg) + 29 Asn-tRNA(Asn) + 36 Asp-tRNA(Asp) + 12 Cys-tRNA(Cys) + 20 Gln-tRNA(Gln) + 64 Glu-tRNA(Glu) + 38 Gly-tRNA(Gly) + 16 His-tRNA(His) + 43 Ile-tRNA(Ile) + 63 Leu-tRNA(Leu) + 43 Lys-tRNA(Lys) + 13 Met-tRNA(Met) + 35 Phe-tRNA(Phe) + 26 Pro-tRNA(Pro) + 45 Ser-tRNA(Ser) + 32 Thr-tRNA(Thr) + 6 Trp-tRNA(Trp) + 27 Tyr-tRNA(Tyr) + 36 Val-tRNA(Val) -> 2602 H+ + 2602 phosphate + 1301 ADP + 1301 GDP + 34 tRNA(Ala) + 32 tRNA(Arg) + 29 tRNA(Asn) + 36 tRNA(Asp) + 12 tRNA(Cys) + 20 tRNA(Gln) + 64 tRNA(Glu) + 38 tRNA(Gly) + 16 tRNA(His) + 43 tRNA(Ile) + 63 tRNA(Leu) + 43 tRNA(Lys) + 13 tRNA(Met) + 35 tRNA(Phe) + 26 tRNA(Pro) + 45 tRNA(Ser) + 32 tRNA(Thr) + 6 tRNA(Trp) + 27 tRNA(Tyr) + 36 tRNA(Val) + YML082W_peptide  (cytoplasm)

18832. r_YML086C_peptide_translation
   2110 H2O + 1055 ATP + 1055 GTP + 27 Ala-tRNA(Ala) + 20 Arg-tRNA(Arg) + 31 Asn-tRNA(Asn) + 27 Asp-tRNA(Asp) + 8 Cys-tRNA(Cys) + 15 Gln-tRNA(Gln) + 31 Glu-tRNA(Glu) + 35 Gly-tRNA(Gly) + 9 His-tRNA(His) + 29 Ile-tRNA(Ile) + 43 Leu-tRNA(Leu) + 35 Lys-tRNA(Lys) + 11 Met-tRNA(Met) + 28 Phe-tRNA(Phe) + 27 Pro-tRNA(Pro) + 42 Ser-tRNA(Ser) + 35 Thr-tRNA(Thr) + 15 Trp-tRNA(Trp) + 20 Tyr-tRNA(Tyr) + 39 Val-tRNA(Val) -> 2110 H+ + 2110 phosphate + 1055 ADP + 1055 GDP + 27 tRNA(Ala) + 20 tRNA(Arg) + 31 tRNA(Asn) + 27 tRNA(Asp) + 8 tRNA(Cys) + 15 tRNA(Gln) + 31 tRNA(Glu) + 35 tRNA(Gly) + 9 tRNA(His) + 29 tRNA(Ile) + 43 tRNA(Leu) + 35 tRNA(Lys) + 11 tRNA(Met) + 28 tRNA(Phe) + 27 tRNA(Pro) + 42 tRNA(Ser) + 35 tRNA(Thr) + 15 tRNA(Trp) + 20 tRNA(Tyr) + 39 tRNA(Val) + YML086C_peptide  (cytoplasm)

18833. r_YML100W_peptide_translation
   4398 H2O + 2199 ATP + 2199 GTP + 69 Ala-tRNA(Ala) + 46 Arg-tRNA(Arg) + 70 Asn-tRNA(Asn) + 68 Asp-tRNA(Asp) + 7 Cys-tRNA(Cys) + 61 Gln-tRNA(Gln) + 55 Glu-tRNA(Glu) + 44 Gly-tRNA(Gly) + 27 His-tRNA(His) + 79 Ile-tRNA(Ile) + 94 Leu-tRNA(Leu) + 65 Lys-tRNA(Lys) + 22 Met-tRNA(Met) + 43 Phe-tRNA(Phe) + 58 Pro-tRNA(Pro) + 121 Ser-tRNA(Ser) + 58 Thr-tRNA(Thr) + 13 Trp-tRNA(Trp) + 31 Tyr-tRNA(Tyr) + 68 Val-tRNA(Val) -> 4398 H+ + 4398 phosphate + 2199 ADP + 2199 GDP + 69 tRNA(Ala) + 46 tRNA(Arg) + 70 tRNA(Asn) + 68 tRNA(Asp) + 7 tRNA(Cys) + 61 tRNA(Gln) + 55 tRNA(Glu) + 44 tRNA(Gly) + 27 tRNA(His) + 79 tRNA(Ile) + 94 tRNA(Leu) + 65 tRNA(Lys) + 22 tRNA(Met) + 43 tRNA(Phe) + 58 tRNA(Pro) + 121 tRNA(Ser) + 58 tRNA(Thr) + 13 tRNA(Trp) + 31 tRNA(Tyr) + 68 tRNA(Val) + YML100W_peptide  (cytoplasm)

18834. r_YML106W_peptide_translation
   910 H2O + 455 ATP + 455 GTP + 22 Ala-tRNA(Ala) + 6 Arg-tRNA(Arg) + 9 Asn-tRNA(Asn) + 9 Asp-tRNA(Asp) + 2 Cys-tRNA(Cys) + 10 Gln-tRNA(Gln) + 16 Glu-tRNA(Glu) + 19 Gly-tRNA(Gly) + 2 His-tRNA(His) + 27 Ile-tRNA(Ile) + 21 Leu-tRNA(Leu) + 17 Lys-tRNA(Lys) + 4 Met-tRNA(Met) + 11 Phe-tRNA(Phe) + 5 Pro-tRNA(Pro) + 16 Ser-tRNA(Ser) + 10 Thr-tRNA(Thr) + 9 Tyr-tRNA(Tyr) + 12 Val-tRNA(Val) -> 910 H+ + 910 phosphate + 455 ADP + 455 GDP + 22 tRNA(Ala) + 6 tRNA(Arg) + 9 tRNA(Asn) + 9 tRNA(Asp) + 2 tRNA(Cys) + 10 tRNA(Gln) + 16 tRNA(Glu) + 19 tRNA(Gly) + 2 tRNA(His) + 27 tRNA(Ile) + 21 tRNA(Leu) + 17 tRNA(Lys) + 4 tRNA(Met) + 11 tRNA(Phe) + 5 tRNA(Pro) + 16 tRNA(Ser) + 10 tRNA(Thr) + 9 tRNA(Tyr) + 12 tRNA(Val) + YML106W_peptide  (cytoplasm)

18835. r_YML110C_peptide_translation
   1234 H2O + 617 ATP + 617 GTP + 17 Ala-tRNA(Ala) + 14 Arg-tRNA(Arg) + 13 Asn-tRNA(Asn) + 21 Asp-tRNA(Asp) + 4 Cys-tRNA(Cys) + 10 Gln-tRNA(Gln) + 20 Glu-tRNA(Glu) + 21 Gly-tRNA(Gly) + 6 His-tRNA(His) + 20 Ile-tRNA(Ile) + 24 Leu-tRNA(Leu) + 24 Lys-tRNA(Lys) + 11 Met-tRNA(Met) + 18 Phe-tRNA(Phe) + 11 Pro-tRNA(Pro) + 28 Ser-tRNA(Ser) + 13 Thr-tRNA(Thr) + 3 Trp-tRNA(Trp) + 11 Tyr-tRNA(Tyr) + 19 Val-tRNA(Val) -> 1234 H+ + 1234 phosphate + 617 ADP + 617 GDP + 17 tRNA(Ala) + 14 tRNA(Arg) + 13 tRNA(Asn) + 21 tRNA(Asp) + 4 tRNA(Cys) + 10 tRNA(Gln) + 20 tRNA(Glu) + 21 tRNA(Gly) + 6 tRNA(His) + 20 tRNA(Ile) + 24 tRNA(Leu) + 24 tRNA(Lys) + 11 tRNA(Met) + 18 tRNA(Phe) + 11 tRNA(Pro) + 28 tRNA(Ser) + 13 tRNA(Thr) + 3 tRNA(Trp) + 11 tRNA(Tyr) + 19 tRNA(Val) + YML110C_peptide  (cytoplasm)

18836. r_YML120C_peptide_translation
   2058 H2O + 1029 ATP + 1029 GTP + 41 Ala-tRNA(Ala) + 22 Arg-tRNA(Arg) + 29 Asn-tRNA(Asn) + 20 Asp-tRNA(Asp) + 15 Gln-tRNA(Gln) + 31 Glu-tRNA(Glu) + 33 Gly-tRNA(Gly) + 11 His-tRNA(His) + 34 Ile-tRNA(Ile) + 56 Leu-tRNA(Leu) + 43 Lys-tRNA(Lys) + 7 Met-tRNA(Met) + 28 Phe-tRNA(Phe) + 26 Pro-tRNA(Pro) + 36 Ser-tRNA(Ser) + 31 Thr-tRNA(Thr) + 4 Trp-tRNA(Trp) + 18 Tyr-tRNA(Tyr) + 29 Val-tRNA(Val) -> 2058 H+ + 2058 phosphate + 1029 ADP + 1029 GDP + 41 tRNA(Ala) + 22 tRNA(Arg) + 29 tRNA(Asn) + 20 tRNA(Asp) + 15 tRNA(Gln) + 31 tRNA(Glu) + 33 tRNA(Gly) + 11 tRNA(His) + 34 tRNA(Ile) + 56 tRNA(Leu) + 43 tRNA(Lys) + 7 tRNA(Met) + 28 tRNA(Phe) + 26 tRNA(Pro) + 36 tRNA(Ser) + 31 tRNA(Thr) + 4 tRNA(Trp) + 18 tRNA(Tyr) + 29 tRNA(Val) + YML120C_peptide  (cytoplasm)

18837. r_YML123C_peptide_translation
   2354 H2O + 1177 ATP + 1177 GTP + 52 Ala-tRNA(Ala) + 20 Arg-tRNA(Arg) + 23 Asn-tRNA(Asn) + 27 Asp-tRNA(Asp) + 12 Cys-tRNA(Cys) + 20 Gln-tRNA(Gln) + 28 Glu-tRNA(Glu) + 54 Gly-tRNA(Gly) + 18 His-tRNA(His) + 54 Ile-tRNA(Ile) + 58 Leu-tRNA(Leu) + 25 Lys-tRNA(Lys) + 14 Met-tRNA(Met) + 30 Phe-tRNA(Phe) + 19 Pro-tRNA(Pro) + 35 Ser-tRNA(Ser) + 39 Thr-tRNA(Thr) + 9 Trp-tRNA(Trp) + 20 Tyr-tRNA(Tyr) + 31 Val-tRNA(Val) -> 2354 H+ + 2354 phosphate + 1177 ADP + 1177 GDP + 52 tRNA(Ala) + 20 tRNA(Arg) + 23 tRNA(Asn) + 27 tRNA(Asp) + 12 tRNA(Cys) + 20 tRNA(Gln) + 28 tRNA(Glu) + 54 tRNA(Gly) + 18 tRNA(His) + 54 tRNA(Ile) + 58 tRNA(Leu) + 25 tRNA(Lys) + 14 tRNA(Met) + 30 tRNA(Phe) + 19 tRNA(Pro) + 35 tRNA(Ser) + 39 tRNA(Thr) + 9 tRNA(Trp) + 20 tRNA(Tyr) + 31 tRNA(Val) + YML123C_peptide  (cytoplasm)

18838. r_YML125C_peptide_translation
   1254 H2O + 627 ATP + 627 GTP + 15 Ala-tRNA(Ala) + 13 Arg-tRNA(Arg) + 14 Asn-tRNA(Asn) + 21 Asp-tRNA(Asp) + Cys-tRNA(Cys) + 7 Gln-tRNA(Gln) + 20 Glu-tRNA(Glu) + 22 Gly-tRNA(Gly) + 7 His-tRNA(His) + 23 Ile-tRNA(Ile) + 33 Leu-tRNA(Leu) + 19 Lys-tRNA(Lys) + 7 Met-tRNA(Met) + 9 Phe-tRNA(Phe) + 15 Pro-tRNA(Pro) + 22 Ser-tRNA(Ser) + 16 Thr-tRNA(Thr) + 4 Trp-tRNA(Trp) + 20 Tyr-tRNA(Tyr) + 25 Val-tRNA(Val) -> 1254 H+ + 1254 phosphate + 627 ADP + 627 GDP + 15 tRNA(Ala) + 13 tRNA(Arg) + 14 tRNA(Asn) + 21 tRNA(Asp) + tRNA(Cys) + 7 tRNA(Gln) + 20 tRNA(Glu) + 22 tRNA(Gly) + 7 tRNA(His) + 23 tRNA(Ile) + 33 tRNA(Leu) + 19 tRNA(Lys) + 7 tRNA(Met) + 9 tRNA(Phe) + 15 tRNA(Pro) + 22 tRNA(Ser) + 16 tRNA(Thr) + 4 tRNA(Trp) + 20 tRNA(Tyr) + 25 tRNA(Val) + YML125C_peptide  (cytoplasm)

18839. r_YML126C_peptide_translation
   1970 H2O + 985 ATP + 985 GTP + 32 Ala-tRNA(Ala) + 17 Arg-tRNA(Arg) + 27 Asn-tRNA(Asn) + 33 Asp-tRNA(Asp) + 8 Cys-tRNA(Cys) + 21 Gln-tRNA(Gln) + 23 Glu-tRNA(Glu) + 34 Gly-tRNA(Gly) + 8 His-tRNA(His) + 29 Ile-tRNA(Ile) + 42 Leu-tRNA(Leu) + 43 Lys-tRNA(Lys) + 9 Met-tRNA(Met) + 18 Phe-tRNA(Phe) + 16 Pro-tRNA(Pro) + 35 Ser-tRNA(Ser) + 31 Thr-tRNA(Thr) + 4 Trp-tRNA(Trp) + 28 Tyr-tRNA(Tyr) + 34 Val-tRNA(Val) -> 1970 H+ + 1970 phosphate + 985 ADP + 985 GDP + 32 tRNA(Ala) + 17 tRNA(Arg) + 27 tRNA(Asn) + 33 tRNA(Asp) + 8 tRNA(Cys) + 21 tRNA(Gln) + 23 tRNA(Glu) + 34 tRNA(Gly) + 8 tRNA(His) + 29 tRNA(Ile) + 42 tRNA(Leu) + 43 tRNA(Lys) + 9 tRNA(Met) + 18 tRNA(Phe) + 16 tRNA(Pro) + 35 tRNA(Ser) + 31 tRNA(Thr) + 4 tRNA(Trp) + 28 tRNA(Tyr) + 34 tRNA(Val) + YML126C_peptide  (cytoplasm)

18840. r_YML130C_peptide_translation
   2258 H2O + 1129 ATP + 1129 GTP + 31 Ala-tRNA(Ala) + 23 Arg-tRNA(Arg) + 49 Asn-tRNA(Asn) + 43 Asp-tRNA(Asp) + 14 Cys-tRNA(Cys) + 18 Gln-tRNA(Gln) + 34 Glu-tRNA(Glu) + 23 Gly-tRNA(Gly) + 6 His-tRNA(His) + 34 Ile-tRNA(Ile) + 49 Leu-tRNA(Leu) + 45 Lys-tRNA(Lys) + 11 Met-tRNA(Met) + 37 Phe-tRNA(Phe) + 14 Pro-tRNA(Pro) + 36 Ser-tRNA(Ser) + 37 Thr-tRNA(Thr) + 11 Trp-tRNA(Trp) + 21 Tyr-tRNA(Tyr) + 28 Val-tRNA(Val) -> 2258 H+ + 2258 phosphate + 1129 ADP + 1129 GDP + 31 tRNA(Ala) + 23 tRNA(Arg) + 49 tRNA(Asn) + 43 tRNA(Asp) + 14 tRNA(Cys) + 18 tRNA(Gln) + 34 tRNA(Glu) + 23 tRNA(Gly) + 6 tRNA(His) + 34 tRNA(Ile) + 49 tRNA(Leu) + 45 tRNA(Lys) + 11 tRNA(Met) + 37 tRNA(Phe) + 14 tRNA(Pro) + 36 tRNA(Ser) + 37 tRNA(Thr) + 11 tRNA(Trp) + 21 tRNA(Tyr) + 28 tRNA(Val) + YML130C_peptide  (cytoplasm)

18841. r_YMR006C_peptide_translation
   2830 H2O + 1415 ATP + 1415 GTP + 57 Ala-tRNA(Ala) + 18 Arg-tRNA(Arg) + 61 Asn-tRNA(Asn) + 44 Asp-tRNA(Asp) + 10 Cys-tRNA(Cys) + 14 Gln-tRNA(Gln) + 25 Glu-tRNA(Glu) + 53 Gly-tRNA(Gly) + 4 His-tRNA(His) + 37 Ile-tRNA(Ile) + 64 Leu-tRNA(Leu) + 24 Lys-tRNA(Lys) + 15 Met-tRNA(Met) + 29 Phe-tRNA(Phe) + 27 Pro-tRNA(Pro) + 97 Ser-tRNA(Ser) + 64 Thr-tRNA(Thr) + 11 Trp-tRNA(Trp) + 23 Tyr-tRNA(Tyr) + 30 Val-tRNA(Val) -> 2830 H+ + 2830 phosphate + 1415 ADP + 1415 GDP + 57 tRNA(Ala) + 18 tRNA(Arg) + 61 tRNA(Asn) + 44 tRNA(Asp) + 10 tRNA(Cys) + 14 tRNA(Gln) + 25 tRNA(Glu) + 53 tRNA(Gly) + 4 tRNA(His) + 37 tRNA(Ile) + 64 tRNA(Leu) + 24 tRNA(Lys) + 15 tRNA(Met) + 29 tRNA(Phe) + 27 tRNA(Pro) + 97 tRNA(Ser) + 64 tRNA(Thr) + 11 tRNA(Trp) + 23 tRNA(Tyr) + 30 tRNA(Val) + YMR006C_peptide  (cytoplasm)

18842. r_YMR008C_peptide_translation
   2662 H2O + 1331 ATP + 1331 GTP + 59 Ala-tRNA(Ala) + 19 Arg-tRNA(Arg) + 62 Asn-tRNA(Asn) + 47 Asp-tRNA(Asp) + 9 Cys-tRNA(Cys) + 16 Gln-tRNA(Gln) + 22 Glu-tRNA(Glu) + 51 Gly-tRNA(Gly) + 6 His-tRNA(His) + 31 Ile-tRNA(Ile) + 64 Leu-tRNA(Leu) + 22 Lys-tRNA(Lys) + 11 Met-tRNA(Met) + 35 Phe-tRNA(Phe) + 24 Pro-tRNA(Pro) + 74 Ser-tRNA(Ser) + 48 Thr-tRNA(Thr) + 13 Trp-tRNA(Trp) + 19 Tyr-tRNA(Tyr) + 33 Val-tRNA(Val) -> 2662 H+ + 2662 phosphate + 1331 ADP + 1331 GDP + 59 tRNA(Ala) + 19 tRNA(Arg) + 62 tRNA(Asn) + 47 tRNA(Asp) + 9 tRNA(Cys) + 16 tRNA(Gln) + 22 tRNA(Glu) + 51 tRNA(Gly) + 6 tRNA(His) + 31 tRNA(Ile) + 64 tRNA(Leu) + 22 tRNA(Lys) + 11 tRNA(Met) + 35 tRNA(Phe) + 24 tRNA(Pro) + 74 tRNA(Ser) + 48 tRNA(Thr) + 13 tRNA(Trp) + 19 tRNA(Tyr) + 33 tRNA(Val) + YMR008C_peptide  (cytoplasm)

18843. r_YMR009W_peptide_translation
   722 H2O + 361 ATP + 361 GTP + 12 Ala-tRNA(Ala) + 11 Arg-tRNA(Arg) + 12 Asn-tRNA(Asn) + 12 Asp-tRNA(Asp) + 4 Cys-tRNA(Cys) + 5 Gln-tRNA(Gln) + 19 Glu-tRNA(Glu) + 7 Gly-tRNA(Gly) + 6 His-tRNA(His) + 12 Ile-tRNA(Ile) + 16 Leu-tRNA(Leu) + 11 Lys-tRNA(Lys) + 2 Met-tRNA(Met) + 6 Phe-tRNA(Phe) + 6 Pro-tRNA(Pro) + 10 Ser-tRNA(Ser) + 6 Thr-tRNA(Thr) + 2 Trp-tRNA(Trp) + 11 Tyr-tRNA(Tyr) + 10 Val-tRNA(Val) -> 722 H+ + 722 phosphate + 361 ADP + 361 GDP + 12 tRNA(Ala) + 11 tRNA(Arg) + 12 tRNA(Asn) + 12 tRNA(Asp) + 4 tRNA(Cys) + 5 tRNA(Gln) + 19 tRNA(Glu) + 7 tRNA(Gly) + 6 tRNA(His) + 12 tRNA(Ile) + 16 tRNA(Leu) + 11 tRNA(Lys) + 2 tRNA(Met) + 6 tRNA(Phe) + 6 tRNA(Pro) + 10 tRNA(Ser) + 6 tRNA(Thr) + 2 tRNA(Trp) + 11 tRNA(Tyr) + 10 tRNA(Val) + YMR009W_peptide  (cytoplasm)

18844. r_YMR011W_peptide_translation
   2170 H2O + 1085 ATP + 1085 GTP + 36 Ala-tRNA(Ala) + 20 Arg-tRNA(Arg) + 19 Asn-tRNA(Asn) + 14 Asp-tRNA(Asp) + 11 Cys-tRNA(Cys) + 15 Gln-tRNA(Gln) + 24 Glu-tRNA(Glu) + 53 Gly-tRNA(Gly) + 2 His-tRNA(His) + 48 Ile-tRNA(Ile) + 37 Leu-tRNA(Leu) + 24 Lys-tRNA(Lys) + 21 Met-tRNA(Met) + 43 Phe-tRNA(Phe) + 17 Pro-tRNA(Pro) + 44 Ser-tRNA(Ser) + 35 Thr-tRNA(Thr) + 10 Trp-tRNA(Trp) + 24 Tyr-tRNA(Tyr) + 45 Val-tRNA(Val) -> 2170 H+ + 2170 phosphate + 1085 ADP + 1085 GDP + 36 tRNA(Ala) + 20 tRNA(Arg) + 19 tRNA(Asn) + 14 tRNA(Asp) + 11 tRNA(Cys) + 15 tRNA(Gln) + 24 tRNA(Glu) + 53 tRNA(Gly) + 2 tRNA(His) + 48 tRNA(Ile) + 37 tRNA(Leu) + 24 tRNA(Lys) + 21 tRNA(Met) + 43 tRNA(Phe) + 17 tRNA(Pro) + 44 tRNA(Ser) + 35 tRNA(Thr) + 10 tRNA(Trp) + 24 tRNA(Tyr) + 45 tRNA(Val) + YMR011W_peptide  (cytoplasm)

18845. r_YMR013C_peptide_translation
   2082 H2O + 1041 ATP + 1041 GTP + 17 Ala-tRNA(Ala) + 18 Arg-tRNA(Arg) + 24 Asn-tRNA(Asn) + 17 Asp-tRNA(Asp) + 8 Cys-tRNA(Cys) + 15 Gln-tRNA(Gln) + 16 Glu-tRNA(Glu) + 26 Gly-tRNA(Gly) + 8 His-tRNA(His) + 68 Ile-tRNA(Ile) + 81 Leu-tRNA(Leu) + 25 Lys-tRNA(Lys) + 13 Met-tRNA(Met) + 37 Phe-tRNA(Phe) + 17 Pro-tRNA(Pro) + 45 Ser-tRNA(Ser) + 33 Thr-tRNA(Thr) + 7 Trp-tRNA(Trp) + 16 Tyr-tRNA(Tyr) + 29 Val-tRNA(Val) -> 2082 H+ + 2082 phosphate + 1041 ADP + 1041 GDP + 17 tRNA(Ala) + 18 tRNA(Arg) + 24 tRNA(Asn) + 17 tRNA(Asp) + 8 tRNA(Cys) + 15 tRNA(Gln) + 16 tRNA(Glu) + 26 tRNA(Gly) + 8 tRNA(His) + 68 tRNA(Ile) + 81 tRNA(Leu) + 25 tRNA(Lys) + 13 tRNA(Met) + 37 tRNA(Phe) + 17 tRNA(Pro) + 45 tRNA(Ser) + 33 tRNA(Thr) + 7 tRNA(Trp) + 16 tRNA(Tyr) + 29 tRNA(Val) + YMR013C_peptide  (cytoplasm)

18846. r_YMR015C_peptide_translation
   2158 H2O + 1079 ATP + 1079 GTP + 43 Ala-tRNA(Ala) + 16 Arg-tRNA(Arg) + 21 Asn-tRNA(Asn) + 31 Asp-tRNA(Asp) + 12 Cys-tRNA(Cys) + 16 Gln-tRNA(Gln) + 29 Glu-tRNA(Glu) + 18 Gly-tRNA(Gly) + 13 His-tRNA(His) + 35 Ile-tRNA(Ile) + 50 Leu-tRNA(Leu) + 47 Lys-tRNA(Lys) + 17 Met-tRNA(Met) + 32 Phe-tRNA(Phe) + 29 Pro-tRNA(Pro) + 32 Ser-tRNA(Ser) + 29 Thr-tRNA(Thr) + 9 Trp-tRNA(Trp) + 21 Tyr-tRNA(Tyr) + 39 Val-tRNA(Val) -> 2158 H+ + 2158 phosphate + 1079 ADP + 1079 GDP + 43 tRNA(Ala) + 16 tRNA(Arg) + 21 tRNA(Asn) + 31 tRNA(Asp) + 12 tRNA(Cys) + 16 tRNA(Gln) + 29 tRNA(Glu) + 18 tRNA(Gly) + 13 tRNA(His) + 35 tRNA(Ile) + 50 tRNA(Leu) + 47 tRNA(Lys) + 17 tRNA(Met) + 32 tRNA(Phe) + 29 tRNA(Pro) + 32 tRNA(Ser) + 29 tRNA(Thr) + 9 tRNA(Trp) + 21 tRNA(Tyr) + 39 tRNA(Val) + YMR015C_peptide  (cytoplasm)

18847. r_YMR020W_peptide_translation
   2038 H2O + 1019 ATP + 1019 GTP + 30 Ala-tRNA(Ala) + 30 Arg-tRNA(Arg) + 29 Asn-tRNA(Asn) + 35 Asp-tRNA(Asp) + 11 Cys-tRNA(Cys) + 24 Gln-tRNA(Gln) + 34 Glu-tRNA(Glu) + 29 Gly-tRNA(Gly) + 12 His-tRNA(His) + 31 Ile-tRNA(Ile) + 48 Leu-tRNA(Leu) + 25 Lys-tRNA(Lys) + 13 Met-tRNA(Met) + 26 Phe-tRNA(Phe) + 18 Pro-tRNA(Pro) + 36 Ser-tRNA(Ser) + 22 Thr-tRNA(Thr) + 8 Trp-tRNA(Trp) + 13 Tyr-tRNA(Tyr) + 35 Val-tRNA(Val) -> 2038 H+ + 2038 phosphate + 1019 ADP + 1019 GDP + 30 tRNA(Ala) + 30 tRNA(Arg) + 29 tRNA(Asn) + 35 tRNA(Asp) + 11 tRNA(Cys) + 24 tRNA(Gln) + 34 tRNA(Glu) + 29 tRNA(Gly) + 12 tRNA(His) + 31 tRNA(Ile) + 48 tRNA(Leu) + 25 tRNA(Lys) + 13 tRNA(Met) + 26 tRNA(Phe) + 18 tRNA(Pro) + 36 tRNA(Ser) + 22 tRNA(Thr) + 8 tRNA(Trp) + 13 tRNA(Tyr) + 35 tRNA(Val) + YMR020W_peptide  (cytoplasm)

18848. r_YMR041C_peptide_translation
   1346 H2O + 673 ATP + 673 GTP + 18 Ala-tRNA(Ala) + 17 Arg-tRNA(Arg) + 22 Asn-tRNA(Asn) + 16 Asp-tRNA(Asp) + 8 Cys-tRNA(Cys) + 10 Gln-tRNA(Gln) + 29 Glu-tRNA(Glu) + 17 Gly-tRNA(Gly) + 8 His-tRNA(His) + 21 Ile-tRNA(Ile) + 38 Leu-tRNA(Leu) + 18 Lys-tRNA(Lys) + 6 Met-tRNA(Met) + 15 Phe-tRNA(Phe) + 13 Pro-tRNA(Pro) + 29 Ser-tRNA(Ser) + 11 Thr-tRNA(Thr) + 3 Trp-tRNA(Trp) + 16 Tyr-tRNA(Tyr) + 21 Val-tRNA(Val) -> 1346 H+ + 1346 phosphate + 673 ADP + 673 GDP + 18 tRNA(Ala) + 17 tRNA(Arg) + 22 tRNA(Asn) + 16 tRNA(Asp) + 8 tRNA(Cys) + 10 tRNA(Gln) + 29 tRNA(Glu) + 17 tRNA(Gly) + 8 tRNA(His) + 21 tRNA(Ile) + 38 tRNA(Leu) + 18 tRNA(Lys) + 6 tRNA(Met) + 15 tRNA(Phe) + 13 tRNA(Pro) + 29 tRNA(Ser) + 11 tRNA(Thr) + 3 tRNA(Trp) + 16 tRNA(Tyr) + 21 tRNA(Val) + YMR041C_peptide  (cytoplasm)

18849. r_YMR054W_peptide_translation
   3566 H2O + 1783 ATP + 1783 GTP + 50 Ala-tRNA(Ala) + 39 Arg-tRNA(Arg) + 41 Asn-tRNA(Asn) + 51 Asp-tRNA(Asp) + 7 Cys-tRNA(Cys) + 37 Gln-tRNA(Gln) + 60 Glu-tRNA(Glu) + 56 Gly-tRNA(Gly) + 21 His-tRNA(His) + 62 Ile-tRNA(Ile) + 98 Leu-tRNA(Leu) + 42 Lys-tRNA(Lys) + 36 Met-tRNA(Met) + 56 Phe-tRNA(Phe) + 26 Pro-tRNA(Pro) + 60 Ser-tRNA(Ser) + 48 Thr-tRNA(Thr) + 15 Trp-tRNA(Trp) + 30 Tyr-tRNA(Tyr) + 56 Val-tRNA(Val) -> 3566 H+ + 3566 phosphate + 1783 ADP + 1783 GDP + 50 tRNA(Ala) + 39 tRNA(Arg) + 41 tRNA(Asn) + 51 tRNA(Asp) + 7 tRNA(Cys) + 37 tRNA(Gln) + 60 tRNA(Glu) + 56 tRNA(Gly) + 21 tRNA(His) + 62 tRNA(Ile) + 98 tRNA(Leu) + 42 tRNA(Lys) + 36 tRNA(Met) + 56 tRNA(Phe) + 26 tRNA(Pro) + 60 tRNA(Ser) + 48 tRNA(Thr) + 15 tRNA(Trp) + 30 tRNA(Tyr) + 56 tRNA(Val) + YMR054W_peptide  (cytoplasm)

18850. r_YMR056C_peptide_translation
   1242 H2O + 621 ATP + 621 GTP + 27 Ala-tRNA(Ala) + 18 Arg-tRNA(Arg) + 7 Asn-tRNA(Asn) + 15 Asp-tRNA(Asp) + 3 Cys-tRNA(Cys) + 13 Gln-tRNA(Gln) + 8 Glu-tRNA(Glu) + 34 Gly-tRNA(Gly) + 3 His-tRNA(His) + 13 Ile-tRNA(Ile) + 37 Leu-tRNA(Leu) + 21 Lys-tRNA(Lys) + 10 Met-tRNA(Met) + 20 Phe-tRNA(Phe) + 5 Pro-tRNA(Pro) + 22 Ser-tRNA(Ser) + 19 Thr-tRNA(Thr) + 3 Trp-tRNA(Trp) + 15 Tyr-tRNA(Tyr) + 17 Val-tRNA(Val) -> 1242 H+ + 1242 phosphate + 621 ADP + 621 GDP + 27 tRNA(Ala) + 18 tRNA(Arg) + 7 tRNA(Asn) + 15 tRNA(Asp) + 3 tRNA(Cys) + 13 tRNA(Gln) + 8 tRNA(Glu) + 34 tRNA(Gly) + 3 tRNA(His) + 13 tRNA(Ile) + 37 tRNA(Leu) + 21 tRNA(Lys) + 10 tRNA(Met) + 20 tRNA(Phe) + 5 tRNA(Pro) + 22 tRNA(Ser) + 19 tRNA(Thr) + 3 tRNA(Trp) + 15 tRNA(Tyr) + 17 tRNA(Val) + YMR056C_peptide  (cytoplasm)

18851. r_YMR058W_peptide_translation
   2550 H2O + 1275 ATP + 1275 GTP + 31 Ala-tRNA(Ala) + 15 Arg-tRNA(Arg) + 45 Asn-tRNA(Asn) + 51 Asp-tRNA(Asp) + 6 Cys-tRNA(Cys) + 27 Gln-tRNA(Gln) + 35 Glu-tRNA(Glu) + 35 Gly-tRNA(Gly) + 25 His-tRNA(His) + 37 Ile-tRNA(Ile) + 52 Leu-tRNA(Leu) + 21 Lys-tRNA(Lys) + 22 Met-tRNA(Met) + 35 Phe-tRNA(Phe) + 28 Pro-tRNA(Pro) + 30 Ser-tRNA(Ser) + 58 Thr-tRNA(Thr) + 9 Trp-tRNA(Trp) + 28 Tyr-tRNA(Tyr) + 47 Val-tRNA(Val) -> 2550 H+ + 2550 phosphate + 1275 ADP + 1275 GDP + 31 tRNA(Ala) + 15 tRNA(Arg) + 45 tRNA(Asn) + 51 tRNA(Asp) + 6 tRNA(Cys) + 27 tRNA(Gln) + 35 tRNA(Glu) + 35 tRNA(Gly) + 25 tRNA(His) + 37 tRNA(Ile) + 52 tRNA(Leu) + 21 tRNA(Lys) + 22 tRNA(Met) + 35 tRNA(Phe) + 28 tRNA(Pro) + 30 tRNA(Ser) + 58 tRNA(Thr) + 9 tRNA(Trp) + 28 tRNA(Tyr) + 47 tRNA(Val) + YMR058W_peptide  (cytoplasm)

18852. r_YMR062C_peptide_translation
   1770 H2O + 885 ATP + 885 GTP + 34 Ala-tRNA(Ala) + 13 Arg-tRNA(Arg) + 29 Asn-tRNA(Asn) + 28 Asp-tRNA(Asp) + 7 Cys-tRNA(Cys) + 15 Gln-tRNA(Gln) + 20 Glu-tRNA(Glu) + 32 Gly-tRNA(Gly) + 2 His-tRNA(His) + 29 Ile-tRNA(Ile) + 41 Leu-tRNA(Leu) + 35 Lys-tRNA(Lys) + 13 Met-tRNA(Met) + 18 Phe-tRNA(Phe) + 10 Pro-tRNA(Pro) + 35 Ser-tRNA(Ser) + 37 Thr-tRNA(Thr) + 3 Trp-tRNA(Trp) + 8 Tyr-tRNA(Tyr) + 33 Val-tRNA(Val) -> 1770 H+ + 1770 phosphate + 885 ADP + 885 GDP + 34 tRNA(Ala) + 13 tRNA(Arg) + 29 tRNA(Asn) + 28 tRNA(Asp) + 7 tRNA(Cys) + 15 tRNA(Gln) + 20 tRNA(Glu) + 32 tRNA(Gly) + 2 tRNA(His) + 29 tRNA(Ile) + 41 tRNA(Leu) + 35 tRNA(Lys) + 13 tRNA(Met) + 18 tRNA(Phe) + 10 tRNA(Pro) + 35 tRNA(Ser) + 37 tRNA(Thr) + 3 tRNA(Trp) + 8 tRNA(Tyr) + 33 tRNA(Val) + YMR062C_peptide  (cytoplasm)

18853. r_YMR083W_peptide_translation
   1506 H2O + 753 ATP + 753 GTP + 31 Ala-tRNA(Ala) + 11 Arg-tRNA(Arg) + 12 Asn-tRNA(Asn) + 18 Asp-tRNA(Asp) + 7 Cys-tRNA(Cys) + 10 Gln-tRNA(Gln) + 20 Glu-tRNA(Glu) + 39 Gly-tRNA(Gly) + 9 His-tRNA(His) + 22 Ile-tRNA(Ile) + 33 Leu-tRNA(Leu) + 32 Lys-tRNA(Lys) + 6 Met-tRNA(Met) + 12 Phe-tRNA(Phe) + 16 Pro-tRNA(Pro) + 26 Ser-tRNA(Ser) + 19 Thr-tRNA(Thr) + 5 Trp-tRNA(Trp) + 12 Tyr-tRNA(Tyr) + 36 Val-tRNA(Val) -> 1506 H+ + 1506 phosphate + 753 ADP + 753 GDP + 31 tRNA(Ala) + 11 tRNA(Arg) + 12 tRNA(Asn) + 18 tRNA(Asp) + 7 tRNA(Cys) + 10 tRNA(Gln) + 20 tRNA(Glu) + 39 tRNA(Gly) + 9 tRNA(His) + 22 tRNA(Ile) + 33 tRNA(Leu) + 32 tRNA(Lys) + 6 tRNA(Met) + 12 tRNA(Phe) + 16 tRNA(Pro) + 26 tRNA(Ser) + 19 tRNA(Thr) + 5 tRNA(Trp) + 12 tRNA(Tyr) + 36 tRNA(Val) + YMR083W_peptide  (cytoplasm)

18854. r_YMR084W_peptide_translation
   1054 H2O + 527 ATP + 527 GTP + 12 Ala-tRNA(Ala) + 7 Arg-tRNA(Arg) + 18 Asn-tRNA(Asn) + 14 Asp-tRNA(Asp) + 7 Cys-tRNA(Cys) + 5 Gln-tRNA(Gln) + 19 Glu-tRNA(Glu) + 19 Gly-tRNA(Gly) + 10 His-tRNA(His) + 17 Ile-tRNA(Ile) + 29 Leu-tRNA(Leu) + 19 Lys-tRNA(Lys) + 4 Met-tRNA(Met) + 10 Phe-tRNA(Phe) + 9 Pro-tRNA(Pro) + 18 Ser-tRNA(Ser) + 16 Thr-tRNA(Thr) + 13 Tyr-tRNA(Tyr) + 17 Val-tRNA(Val) -> 1054 H+ + 1054 phosphate + 527 ADP + 527 GDP + 12 tRNA(Ala) + 7 tRNA(Arg) + 18 tRNA(Asn) + 14 tRNA(Asp) + 7 tRNA(Cys) + 5 tRNA(Gln) + 19 tRNA(Glu) + 19 tRNA(Gly) + 10 tRNA(His) + 17 tRNA(Ile) + 29 tRNA(Leu) + 19 tRNA(Lys) + 4 tRNA(Met) + 10 tRNA(Phe) + 9 tRNA(Pro) + 18 tRNA(Ser) + 16 tRNA(Thr) + 13 tRNA(Tyr) + 17 tRNA(Val) + YMR084W_peptide  (cytoplasm)

18855. r_YMR087W_peptide_translation
   1142 H2O + 571 ATP + 571 GTP + 14 Ala-tRNA(Ala) + 11 Arg-tRNA(Arg) + 14 Asn-tRNA(Asn) + 13 Asp-tRNA(Asp) + 8 Cys-tRNA(Cys) + 8 Gln-tRNA(Gln) + 14 Glu-tRNA(Glu) + 23 Gly-tRNA(Gly) + 12 His-tRNA(His) + 25 Ile-tRNA(Ile) + 29 Leu-tRNA(Leu) + 16 Lys-tRNA(Lys) + 11 Met-tRNA(Met) + 12 Phe-tRNA(Phe) + 17 Pro-tRNA(Pro) + 16 Ser-tRNA(Ser) + 11 Thr-tRNA(Thr) + 3 Trp-tRNA(Trp) + 14 Tyr-tRNA(Tyr) + 14 Val-tRNA(Val) -> 1142 H+ + 1142 phosphate + 571 ADP + 571 GDP + 14 tRNA(Ala) + 11 tRNA(Arg) + 14 tRNA(Asn) + 13 tRNA(Asp) + 8 tRNA(Cys) + 8 tRNA(Gln) + 14 tRNA(Glu) + 23 tRNA(Gly) + 12 tRNA(His) + 25 tRNA(Ile) + 29 tRNA(Leu) + 16 tRNA(Lys) + 11 tRNA(Met) + 12 tRNA(Phe) + 17 tRNA(Pro) + 16 tRNA(Ser) + 11 tRNA(Thr) + 3 tRNA(Trp) + 14 tRNA(Tyr) + 14 tRNA(Val) + YMR087W_peptide  (cytoplasm)

18856. r_YMR088C_peptide_translation
   2254 H2O + 1127 ATP + 1127 GTP + 35 Ala-tRNA(Ala) + 19 Arg-tRNA(Arg) + 23 Asn-tRNA(Asn) + 12 Asp-tRNA(Asp) + 9 Cys-tRNA(Cys) + 16 Gln-tRNA(Gln) + 21 Glu-tRNA(Glu) + 37 Gly-tRNA(Gly) + 6 His-tRNA(His) + 49 Ile-tRNA(Ile) + 78 Leu-tRNA(Leu) + 24 Lys-tRNA(Lys) + 11 Met-tRNA(Met) + 41 Phe-tRNA(Phe) + 19 Pro-tRNA(Pro) + 57 Ser-tRNA(Ser) + 33 Thr-tRNA(Thr) + 8 Trp-tRNA(Trp) + 26 Tyr-tRNA(Tyr) + 39 Val-tRNA(Val) -> 2254 H+ + 2254 phosphate + 1127 ADP + 1127 GDP + 35 tRNA(Ala) + 19 tRNA(Arg) + 23 tRNA(Asn) + 12 tRNA(Asp) + 9 tRNA(Cys) + 16 tRNA(Gln) + 21 tRNA(Glu) + 37 tRNA(Gly) + 6 tRNA(His) + 49 tRNA(Ile) + 78 tRNA(Leu) + 24 tRNA(Lys) + 11 tRNA(Met) + 41 tRNA(Phe) + 19 tRNA(Pro) + 57 tRNA(Ser) + 33 tRNA(Thr) + 8 tRNA(Trp) + 26 tRNA(Tyr) + 39 tRNA(Val) + YMR088C_peptide  (cytoplasm)

18857. r_YMR099C_peptide_translation
   1194 H2O + 597 ATP + 597 GTP + 14 Ala-tRNA(Ala) + 5 Arg-tRNA(Arg) + 12 Asn-tRNA(Asn) + 14 Asp-tRNA(Asp) + 2 Cys-tRNA(Cys) + 15 Gln-tRNA(Gln) + 24 Glu-tRNA(Glu) + 16 Gly-tRNA(Gly) + 9 His-tRNA(His) + 17 Ile-tRNA(Ile) + 31 Leu-tRNA(Leu) + 26 Lys-tRNA(Lys) + 7 Met-tRNA(Met) + 10 Phe-tRNA(Phe) + 17 Pro-tRNA(Pro) + 17 Ser-tRNA(Ser) + 21 Thr-tRNA(Thr) + 8 Trp-tRNA(Trp) + 12 Tyr-tRNA(Tyr) + 21 Val-tRNA(Val) -> 1194 H+ + 1194 phosphate + 597 ADP + 597 GDP + 14 tRNA(Ala) + 5 tRNA(Arg) + 12 tRNA(Asn) + 14 tRNA(Asp) + 2 tRNA(Cys) + 15 tRNA(Gln) + 24 tRNA(Glu) + 16 tRNA(Gly) + 9 tRNA(His) + 17 tRNA(Ile) + 31 tRNA(Leu) + 26 tRNA(Lys) + 7 tRNA(Met) + 10 tRNA(Phe) + 17 tRNA(Pro) + 17 tRNA(Ser) + 21 tRNA(Thr) + 8 tRNA(Trp) + 12 tRNA(Tyr) + 21 tRNA(Val) + YMR099C_peptide  (cytoplasm)

18858. r_YMR101C_peptide_translation
   1378 H2O + 689 ATP + 689 GTP + 13 Ala-tRNA(Ala) + 19 Arg-tRNA(Arg) + 17 Asn-tRNA(Asn) + 15 Asp-tRNA(Asp) + 5 Cys-tRNA(Cys) + 9 Gln-tRNA(Gln) + 20 Glu-tRNA(Glu) + 12 Gly-tRNA(Gly) + 9 His-tRNA(His) + 24 Ile-tRNA(Ile) + 33 Leu-tRNA(Leu) + 32 Lys-tRNA(Lys) + 15 Met-tRNA(Met) + 25 Phe-tRNA(Phe) + 14 Pro-tRNA(Pro) + 28 Ser-tRNA(Ser) + 16 Thr-tRNA(Thr) + 5 Trp-tRNA(Trp) + 12 Tyr-tRNA(Tyr) + 21 Val-tRNA(Val) -> 1378 H+ + 1378 phosphate + 689 ADP + 689 GDP + 13 tRNA(Ala) + 19 tRNA(Arg) + 17 tRNA(Asn) + 15 tRNA(Asp) + 5 tRNA(Cys) + 9 tRNA(Gln) + 20 tRNA(Glu) + 12 tRNA(Gly) + 9 tRNA(His) + 24 tRNA(Ile) + 33 tRNA(Leu) + 32 tRNA(Lys) + 15 tRNA(Met) + 25 tRNA(Phe) + 14 tRNA(Pro) + 28 tRNA(Ser) + 16 tRNA(Thr) + 5 tRNA(Trp) + 12 tRNA(Tyr) + 21 tRNA(Val) + YMR101C_peptide  (cytoplasm)

18859. r_YMR105C_peptide_translation
   2282 H2O + 1141 ATP + 1141 GTP + 39 Ala-tRNA(Ala) + 17 Arg-tRNA(Arg) + 28 Asn-tRNA(Asn) + 36 Asp-tRNA(Asp) + 6 Cys-tRNA(Cys) + 13 Gln-tRNA(Gln) + 35 Glu-tRNA(Glu) + 52 Gly-tRNA(Gly) + 11 His-tRNA(His) + 44 Ile-tRNA(Ile) + 38 Leu-tRNA(Leu) + 49 Lys-tRNA(Lys) + 9 Met-tRNA(Met) + 29 Phe-tRNA(Phe) + 27 Pro-tRNA(Pro) + 38 Ser-tRNA(Ser) + 33 Thr-tRNA(Thr) + 7 Trp-tRNA(Trp) + 27 Tyr-tRNA(Tyr) + 32 Val-tRNA(Val) -> 2282 H+ + 2282 phosphate + 1141 ADP + 1141 GDP + 39 tRNA(Ala) + 17 tRNA(Arg) + 28 tRNA(Asn) + 36 tRNA(Asp) + 6 tRNA(Cys) + 13 tRNA(Gln) + 35 tRNA(Glu) + 52 tRNA(Gly) + 11 tRNA(His) + 44 tRNA(Ile) + 38 tRNA(Leu) + 49 tRNA(Lys) + 9 tRNA(Met) + 29 tRNA(Phe) + 27 tRNA(Pro) + 38 tRNA(Ser) + 33 tRNA(Thr) + 7 tRNA(Trp) + 27 tRNA(Tyr) + 32 tRNA(Val) + YMR105C_peptide  (cytoplasm)

18860. r_YMR108W_peptide_translation
   2754 H2O + 1377 ATP + 1377 GTP + 65 Ala-tRNA(Ala) + 30 Arg-tRNA(Arg) + 30 Asn-tRNA(Asn) + 32 Asp-tRNA(Asp) + 3 Cys-tRNA(Cys) + 32 Gln-tRNA(Gln) + 39 Glu-tRNA(Glu) + 54 Gly-tRNA(Gly) + 16 His-tRNA(His) + 37 Ile-tRNA(Ile) + 52 Leu-tRNA(Leu) + 45 Lys-tRNA(Lys) + 22 Met-tRNA(Met) + 27 Phe-tRNA(Phe) + 44 Pro-tRNA(Pro) + 42 Ser-tRNA(Ser) + 43 Thr-tRNA(Thr) + 7 Trp-tRNA(Trp) + 14 Tyr-tRNA(Tyr) + 54 Val-tRNA(Val) -> 2754 H+ + 2754 phosphate + 1377 ADP + 1377 GDP + 65 tRNA(Ala) + 30 tRNA(Arg) + 30 tRNA(Asn) + 32 tRNA(Asp) + 3 tRNA(Cys) + 32 tRNA(Gln) + 39 tRNA(Glu) + 54 tRNA(Gly) + 16 tRNA(His) + 37 tRNA(Ile) + 52 tRNA(Leu) + 45 tRNA(Lys) + 22 tRNA(Met) + 27 tRNA(Phe) + 44 tRNA(Pro) + 42 tRNA(Ser) + 43 tRNA(Thr) + 7 tRNA(Trp) + 14 tRNA(Tyr) + 54 tRNA(Val) + YMR108W_peptide  (cytoplasm)

18861. r_YMR110C_peptide_translation
   2134 H2O + 1067 ATP + 1067 GTP + 29 Ala-tRNA(Ala) + 20 Arg-tRNA(Arg) + 29 Asn-tRNA(Asn) + 28 Asp-tRNA(Asp) + 7 Cys-tRNA(Cys) + 13 Gln-tRNA(Gln) + 34 Glu-tRNA(Glu) + 30 Gly-tRNA(Gly) + 11 His-tRNA(His) + 48 Ile-tRNA(Ile) + 48 Leu-tRNA(Leu) + 38 Lys-tRNA(Lys) + 10 Met-tRNA(Met) + 32 Phe-tRNA(Phe) + 31 Pro-tRNA(Pro) + 39 Ser-tRNA(Ser) + 31 Thr-tRNA(Thr) + 4 Trp-tRNA(Trp) + 20 Tyr-tRNA(Tyr) + 31 Val-tRNA(Val) -> 2134 H+ + 2134 phosphate + 1067 ADP + 1067 GDP + 29 tRNA(Ala) + 20 tRNA(Arg) + 29 tRNA(Asn) + 28 tRNA(Asp) + 7 tRNA(Cys) + 13 tRNA(Gln) + 34 tRNA(Glu) + 30 tRNA(Gly) + 11 tRNA(His) + 48 tRNA(Ile) + 48 tRNA(Leu) + 38 tRNA(Lys) + 10 tRNA(Met) + 32 tRNA(Phe) + 31 tRNA(Pro) + 39 tRNA(Ser) + 31 tRNA(Thr) + 4 tRNA(Trp) + 20 tRNA(Tyr) + 31 tRNA(Val) + YMR110C_peptide  (cytoplasm)

18862. r_YMR113W_peptide_translation
   1714 H2O + 857 ATP + 857 GTP + 19 Ala-tRNA(Ala) + 19 Arg-tRNA(Arg) + 28 Asn-tRNA(Asn) + 19 Asp-tRNA(Asp) + 11 Cys-tRNA(Cys) + 17 Gln-tRNA(Gln) + 27 Glu-tRNA(Glu) + 29 Gly-tRNA(Gly) + 13 His-tRNA(His) + 31 Ile-tRNA(Ile) + 53 Leu-tRNA(Leu) + 23 Lys-tRNA(Lys) + 10 Met-tRNA(Met) + 12 Phe-tRNA(Phe) + 17 Pro-tRNA(Pro) + 25 Ser-tRNA(Ser) + 27 Thr-tRNA(Thr) + 4 Trp-tRNA(Trp) + 13 Tyr-tRNA(Tyr) + 31 Val-tRNA(Val) -> 1714 H+ + 1714 phosphate + 857 ADP + 857 GDP + 19 tRNA(Ala) + 19 tRNA(Arg) + 28 tRNA(Asn) + 19 tRNA(Asp) + 11 tRNA(Cys) + 17 tRNA(Gln) + 27 tRNA(Glu) + 29 tRNA(Gly) + 13 tRNA(His) + 31 tRNA(Ile) + 53 tRNA(Leu) + 23 tRNA(Lys) + 10 tRNA(Met) + 12 tRNA(Phe) + 17 tRNA(Pro) + 25 tRNA(Ser) + 27 tRNA(Thr) + 4 tRNA(Trp) + 13 tRNA(Tyr) + 31 tRNA(Val) + YMR113W_peptide  (cytoplasm)

18863. r_YMR120C_peptide_translation
   2374 H2O + 1187 ATP + 1187 GTP + 61 Ala-tRNA(Ala) + 28 Arg-tRNA(Arg) + 24 Asn-tRNA(Asn) + 35 Asp-tRNA(Asp) + 6 Cys-tRNA(Cys) + 22 Gln-tRNA(Gln) + 38 Glu-tRNA(Glu) + 35 Gly-tRNA(Gly) + 12 His-tRNA(His) + 41 Ile-tRNA(Ile) + 49 Leu-tRNA(Leu) + 39 Lys-tRNA(Lys) + 7 Met-tRNA(Met) + 21 Phe-tRNA(Phe) + 31 Pro-tRNA(Pro) + 45 Ser-tRNA(Ser) + 24 Thr-tRNA(Thr) + 6 Trp-tRNA(Trp) + 22 Tyr-tRNA(Tyr) + 47 Val-tRNA(Val) -> 2374 H+ + 2374 phosphate + 1187 ADP + 1187 GDP + 61 tRNA(Ala) + 28 tRNA(Arg) + 24 tRNA(Asn) + 35 tRNA(Asp) + 6 tRNA(Cys) + 22 tRNA(Gln) + 38 tRNA(Glu) + 35 tRNA(Gly) + 12 tRNA(His) + 41 tRNA(Ile) + 49 tRNA(Leu) + 39 tRNA(Lys) + 7 tRNA(Met) + 21 tRNA(Phe) + 31 tRNA(Pro) + 45 tRNA(Ser) + 24 tRNA(Thr) + 6 tRNA(Trp) + 22 tRNA(Tyr) + 47 tRNA(Val) + YMR120C_peptide  (cytoplasm)

18864. r_YMR145C_peptide_translation
   2246 H2O + 1123 ATP + 1123 GTP + 47 Ala-tRNA(Ala) + 25 Arg-tRNA(Arg) + 22 Asn-tRNA(Asn) + 32 Asp-tRNA(Asp) + 2 Cys-tRNA(Cys) + 19 Gln-tRNA(Gln) + 29 Glu-tRNA(Glu) + 33 Gly-tRNA(Gly) + 7 His-tRNA(His) + 26 Ile-tRNA(Ile) + 59 Leu-tRNA(Leu) + 51 Lys-tRNA(Lys) + 11 Met-tRNA(Met) + 24 Phe-tRNA(Phe) + 21 Pro-tRNA(Pro) + 43 Ser-tRNA(Ser) + 32 Thr-tRNA(Thr) + 7 Trp-tRNA(Trp) + 27 Tyr-tRNA(Tyr) + 44 Val-tRNA(Val) -> 2246 H+ + 2246 phosphate + 1123 ADP + 1123 GDP + 47 tRNA(Ala) + 25 tRNA(Arg) + 22 tRNA(Asn) + 32 tRNA(Asp) + 2 tRNA(Cys) + 19 tRNA(Gln) + 29 tRNA(Glu) + 33 tRNA(Gly) + 7 tRNA(His) + 26 tRNA(Ile) + 59 tRNA(Leu) + 51 tRNA(Lys) + 11 tRNA(Met) + 24 tRNA(Phe) + 21 tRNA(Pro) + 43 tRNA(Ser) + 32 tRNA(Thr) + 7 tRNA(Trp) + 27 tRNA(Tyr) + 44 tRNA(Val) + YMR145C_peptide  (cytoplasm)

18865. r_YMR162C_peptide_translation
   6630 H2O + 3315 ATP + 3315 GTP + 85 Ala-tRNA(Ala) + 83 Arg-tRNA(Arg) + 104 Asn-tRNA(Asn) + 109 Asp-tRNA(Asp) + 21 Cys-tRNA(Cys) + 56 Gln-tRNA(Gln) + 97 Glu-tRNA(Glu) + 83 Gly-tRNA(Gly) + 33 His-tRNA(His) + 121 Ile-tRNA(Ile) + 152 Leu-tRNA(Leu) + 111 Lys-tRNA(Lys) + 50 Met-tRNA(Met) + 70 Phe-tRNA(Phe) + 55 Pro-tRNA(Pro) + 147 Ser-tRNA(Ser) + 106 Thr-tRNA(Thr) + 21 Trp-tRNA(Trp) + 62 Tyr-tRNA(Tyr) + 91 Val-tRNA(Val) -> 6630 H+ + 6630 phosphate + 3315 ADP + 3315 GDP + 85 tRNA(Ala) + 83 tRNA(Arg) + 104 tRNA(Asn) + 109 tRNA(Asp) + 21 tRNA(Cys) + 56 tRNA(Gln) + 97 tRNA(Glu) + 83 tRNA(Gly) + 33 tRNA(His) + 121 tRNA(Ile) + 152 tRNA(Leu) + 111 tRNA(Lys) + 50 tRNA(Met) + 70 tRNA(Phe) + 55 tRNA(Pro) + 147 tRNA(Ser) + 106 tRNA(Thr) + 21 tRNA(Trp) + 62 tRNA(Tyr) + 91 tRNA(Val) + YMR162C_peptide  (cytoplasm)

18866. r_YMR165C_peptide_translation
   3454 H2O + 1727 ATP + 1727 GTP + 34 Ala-tRNA(Ala) + 38 Arg-tRNA(Arg) + 55 Asn-tRNA(Asn) + 77 Asp-tRNA(Asp) + 3 Cys-tRNA(Cys) + 22 Gln-tRNA(Gln) + 63 Glu-tRNA(Glu) + 53 Gly-tRNA(Gly) + 14 His-tRNA(His) + 45 Ile-tRNA(Ile) + 69 Leu-tRNA(Leu) + 60 Lys-tRNA(Lys) + 17 Met-tRNA(Met) + 30 Phe-tRNA(Phe) + 41 Pro-tRNA(Pro) + 111 Ser-tRNA(Ser) + 60 Thr-tRNA(Thr) + 5 Trp-tRNA(Trp) + 16 Tyr-tRNA(Tyr) + 50 Val-tRNA(Val) -> 3454 H+ + 3454 phosphate + 1727 ADP + 1727 GDP + 34 tRNA(Ala) + 38 tRNA(Arg) + 55 tRNA(Asn) + 77 tRNA(Asp) + 3 tRNA(Cys) + 22 tRNA(Gln) + 63 tRNA(Glu) + 53 tRNA(Gly) + 14 tRNA(His) + 45 tRNA(Ile) + 69 tRNA(Leu) + 60 tRNA(Lys) + 17 tRNA(Met) + 30 tRNA(Phe) + 41 tRNA(Pro) + 111 tRNA(Ser) + 60 tRNA(Thr) + 5 tRNA(Trp) + 16 tRNA(Tyr) + 50 tRNA(Val) + YMR165C_peptide  (cytoplasm)

18867. r_YMR169C_peptide_translation
   2030 H2O + 1015 ATP + 1015 GTP + 43 Ala-tRNA(Ala) + 10 Arg-tRNA(Arg) + 22 Asn-tRNA(Asn) + 32 Asp-tRNA(Asp) + 6 Cys-tRNA(Cys) + 17 Gln-tRNA(Gln) + 30 Glu-tRNA(Glu) + 39 Gly-tRNA(Gly) + 4 His-tRNA(His) + 35 Ile-tRNA(Ile) + 37 Leu-tRNA(Leu) + 46 Lys-tRNA(Lys) + 9 Met-tRNA(Met) + 29 Phe-tRNA(Phe) + 24 Pro-tRNA(Pro) + 33 Ser-tRNA(Ser) + 33 Thr-tRNA(Thr) + 5 Trp-tRNA(Trp) + 16 Tyr-tRNA(Tyr) + 37 Val-tRNA(Val) -> 2030 H+ + 2030 phosphate + 1015 ADP + 1015 GDP + 43 tRNA(Ala) + 10 tRNA(Arg) + 22 tRNA(Asn) + 32 tRNA(Asp) + 6 tRNA(Cys) + 17 tRNA(Gln) + 30 tRNA(Glu) + 39 tRNA(Gly) + 4 tRNA(His) + 35 tRNA(Ile) + 37 tRNA(Leu) + 46 tRNA(Lys) + 9 tRNA(Met) + 29 tRNA(Phe) + 24 tRNA(Pro) + 33 tRNA(Ser) + 33 tRNA(Thr) + 5 tRNA(Trp) + 16 tRNA(Tyr) + 37 tRNA(Val) + YMR169C_peptide  (cytoplasm)

18868. r_YMR170C_peptide_translation
   2030 H2O + 1015 ATP + 1015 GTP + 46 Ala-tRNA(Ala) + 9 Arg-tRNA(Arg) + 22 Asn-tRNA(Asn) + 34 Asp-tRNA(Asp) + 6 Cys-tRNA(Cys) + 19 Gln-tRNA(Gln) + 25 Glu-tRNA(Glu) + 39 Gly-tRNA(Gly) + 4 His-tRNA(His) + 33 Ile-tRNA(Ile) + 41 Leu-tRNA(Leu) + 43 Lys-tRNA(Lys) + 7 Met-tRNA(Met) + 29 Phe-tRNA(Phe) + 24 Pro-tRNA(Pro) + 35 Ser-tRNA(Ser) + 33 Thr-tRNA(Thr) + 6 Trp-tRNA(Trp) + 17 Tyr-tRNA(Tyr) + 35 Val-tRNA(Val) -> 2030 H+ + 2030 phosphate + 1015 ADP + 1015 GDP + 46 tRNA(Ala) + 9 tRNA(Arg) + 22 tRNA(Asn) + 34 tRNA(Asp) + 6 tRNA(Cys) + 19 tRNA(Gln) + 25 tRNA(Glu) + 39 tRNA(Gly) + 4 tRNA(His) + 33 tRNA(Ile) + 41 tRNA(Leu) + 43 tRNA(Lys) + 7 tRNA(Met) + 29 tRNA(Phe) + 24 tRNA(Pro) + 35 tRNA(Ser) + 33 tRNA(Thr) + 6 tRNA(Trp) + 17 tRNA(Tyr) + 35 tRNA(Val) + YMR170C_peptide  (cytoplasm)

18869. r_YMR189W_peptide_translation
   4142 H2O + 2071 ATP + 2071 GTP + 74 Ala-tRNA(Ala) + 42 Arg-tRNA(Arg) + 53 Asn-tRNA(Asn) + 54 Asp-tRNA(Asp) + 17 Cys-tRNA(Cys) + 35 Gln-tRNA(Gln) + 55 Glu-tRNA(Glu) + 62 Gly-tRNA(Gly) + 34 His-tRNA(His) + 68 Ile-tRNA(Ile) + 116 Leu-tRNA(Leu) + 63 Lys-tRNA(Lys) + 28 Met-tRNA(Met) + 35 Phe-tRNA(Phe) + 57 Pro-tRNA(Pro) + 86 Ser-tRNA(Ser) + 61 Thr-tRNA(Thr) + 5 Trp-tRNA(Trp) + 34 Tyr-tRNA(Tyr) + 56 Val-tRNA(Val) -> 4142 H+ + 4142 phosphate + 2071 ADP + 2071 GDP + 74 tRNA(Ala) + 42 tRNA(Arg) + 53 tRNA(Asn) + 54 tRNA(Asp) + 17 tRNA(Cys) + 35 tRNA(Gln) + 55 tRNA(Glu) + 62 tRNA(Gly) + 34 tRNA(His) + 68 tRNA(Ile) + 116 tRNA(Leu) + 63 tRNA(Lys) + 28 tRNA(Met) + 35 tRNA(Phe) + 57 tRNA(Pro) + 86 tRNA(Ser) + 61 tRNA(Thr) + 5 tRNA(Trp) + 34 tRNA(Tyr) + 56 tRNA(Val) + YMR189W_peptide  (cytoplasm)

18870. r_YMR202W_peptide_translation
   894 H2O + 447 ATP + 447 GTP + 17 Ala-tRNA(Ala) + 4 Arg-tRNA(Arg) + 10 Asn-tRNA(Asn) + 10 Asp-tRNA(Asp) + 2 Cys-tRNA(Cys) + 6 Gln-tRNA(Gln) + 11 Glu-tRNA(Glu) + 19 Gly-tRNA(Gly) + 8 His-tRNA(His) + 11 Ile-tRNA(Ile) + 27 Leu-tRNA(Leu) + 10 Lys-tRNA(Lys) + 10 Met-tRNA(Met) + 13 Phe-tRNA(Phe) + 8 Pro-tRNA(Pro) + 10 Ser-tRNA(Ser) + 18 Thr-tRNA(Thr) + 3 Trp-tRNA(Trp) + 14 Tyr-tRNA(Tyr) + 12 Val-tRNA(Val) -> 894 H+ + 894 phosphate + 447 ADP + 447 GDP + 17 tRNA(Ala) + 4 tRNA(Arg) + 10 tRNA(Asn) + 10 tRNA(Asp) + 2 tRNA(Cys) + 6 tRNA(Gln) + 11 tRNA(Glu) + 19 tRNA(Gly) + 8 tRNA(His) + 11 tRNA(Ile) + 27 tRNA(Leu) + 10 tRNA(Lys) + 10 tRNA(Met) + 13 tRNA(Phe) + 8 tRNA(Pro) + 10 tRNA(Ser) + 18 tRNA(Thr) + 3 tRNA(Trp) + 14 tRNA(Tyr) + 12 tRNA(Val) + YMR202W_peptide  (cytoplasm)

18871. r_YMR205C_peptide_translation
   3842 H2O + 1921 ATP + 1921 GTP + 99 Ala-tRNA(Ala) + 52 Arg-tRNA(Arg) + 43 Asn-tRNA(Asn) + 50 Asp-tRNA(Asp) + 11 Cys-tRNA(Cys) + 27 Gln-tRNA(Gln) + 60 Glu-tRNA(Glu) + 70 Gly-tRNA(Gly) + 19 His-tRNA(His) + 56 Ile-tRNA(Ile) + 77 Leu-tRNA(Leu) + 50 Lys-tRNA(Lys) + 25 Met-tRNA(Met) + 26 Phe-tRNA(Phe) + 42 Pro-tRNA(Pro) + 77 Ser-tRNA(Ser) + 64 Thr-tRNA(Thr) + 10 Trp-tRNA(Trp) + 34 Tyr-tRNA(Tyr) + 68 Val-tRNA(Val) -> 3842 H+ + 3842 phosphate + 1921 ADP + 1921 GDP + 99 tRNA(Ala) + 52 tRNA(Arg) + 43 tRNA(Asn) + 50 tRNA(Asp) + 11 tRNA(Cys) + 27 tRNA(Gln) + 60 tRNA(Glu) + 70 tRNA(Gly) + 19 tRNA(His) + 56 tRNA(Ile) + 77 tRNA(Leu) + 50 tRNA(Lys) + 25 tRNA(Met) + 26 tRNA(Phe) + 42 tRNA(Pro) + 77 tRNA(Ser) + 64 tRNA(Thr) + 10 tRNA(Trp) + 34 tRNA(Tyr) + 68 tRNA(Val) + YMR205C_peptide  (cytoplasm)

18872. r_YMR207C_peptide_translation
   8498 H2O + 4249 ATP + 4249 GTP + 109 Ala-tRNA(Ala) + 119 Arg-tRNA(Arg) + 117 Asn-tRNA(Asn) + 118 Asp-tRNA(Asp) + 21 Cys-tRNA(Cys) + 74 Gln-tRNA(Gln) + 149 Glu-tRNA(Glu) + 125 Gly-tRNA(Gly) + 43 His-tRNA(His) + 178 Ile-tRNA(Ile) + 209 Leu-tRNA(Leu) + 155 Lys-tRNA(Lys) + 45 Met-tRNA(Met) + 85 Phe-tRNA(Phe) + 92 Pro-tRNA(Pro) + 159 Ser-tRNA(Ser) + 94 Thr-tRNA(Thr) + 25 Trp-tRNA(Trp) + 81 Tyr-tRNA(Tyr) + 126 Val-tRNA(Val) -> 8498 H+ + 8498 phosphate + 4249 ADP + 4249 GDP + 109 tRNA(Ala) + 119 tRNA(Arg) + 117 tRNA(Asn) + 118 tRNA(Asp) + 21 tRNA(Cys) + 74 tRNA(Gln) + 149 tRNA(Glu) + 125 tRNA(Gly) + 43 tRNA(His) + 178 tRNA(Ile) + 209 tRNA(Leu) + 155 tRNA(Lys) + 45 tRNA(Met) + 85 tRNA(Phe) + 92 tRNA(Pro) + 159 tRNA(Ser) + 94 tRNA(Thr) + 25 tRNA(Trp) + 81 tRNA(Tyr) + 126 tRNA(Val) + YMR207C_peptide  (cytoplasm)

18873. r_YMR208W_peptide_translation
   1778 H2O + 889 ATP + 889 GTP + 31 Ala-tRNA(Ala) + 9 Arg-tRNA(Arg) + 24 Asn-tRNA(Asn) + 27 Asp-tRNA(Asp) + 9 Cys-tRNA(Cys) + 15 Gln-tRNA(Gln) + 24 Glu-tRNA(Glu) + 30 Gly-tRNA(Gly) + 10 His-tRNA(His) + 30 Ile-tRNA(Ile) + 61 Leu-tRNA(Leu) + 30 Lys-tRNA(Lys) + 8 Met-tRNA(Met) + 21 Phe-tRNA(Phe) + 17 Pro-tRNA(Pro) + 38 Ser-tRNA(Ser) + 29 Thr-tRNA(Thr) + 3 Trp-tRNA(Trp) + 9 Tyr-tRNA(Tyr) + 19 Val-tRNA(Val) -> 1778 H+ + 1778 phosphate + 889 ADP + 889 GDP + 31 tRNA(Ala) + 9 tRNA(Arg) + 24 tRNA(Asn) + 27 tRNA(Asp) + 9 tRNA(Cys) + 15 tRNA(Gln) + 24 tRNA(Glu) + 30 tRNA(Gly) + 10 tRNA(His) + 30 tRNA(Ile) + 61 tRNA(Leu) + 30 tRNA(Lys) + 8 tRNA(Met) + 21 tRNA(Phe) + 17 tRNA(Pro) + 38 tRNA(Ser) + 29 tRNA(Thr) + 3 tRNA(Trp) + 9 tRNA(Tyr) + 19 tRNA(Val) + YMR208W_peptide  (cytoplasm)

18874. r_YMR210W_peptide_translation
   1802 H2O + 901 ATP + 901 GTP + 21 Ala-tRNA(Ala) + 29 Arg-tRNA(Arg) + 28 Asn-tRNA(Asn) + 27 Asp-tRNA(Asp) + 7 Cys-tRNA(Cys) + 8 Gln-tRNA(Gln) + 27 Glu-tRNA(Glu) + 30 Gly-tRNA(Gly) + 12 His-tRNA(His) + 29 Ile-tRNA(Ile) + 39 Leu-tRNA(Leu) + 30 Lys-tRNA(Lys) + 10 Met-tRNA(Met) + 22 Phe-tRNA(Phe) + 28 Pro-tRNA(Pro) + 25 Ser-tRNA(Ser) + 28 Thr-tRNA(Thr) + 3 Trp-tRNA(Trp) + 25 Tyr-tRNA(Tyr) + 22 Val-tRNA(Val) -> 1802 H+ + 1802 phosphate + 901 ADP + 901 GDP + 21 tRNA(Ala) + 29 tRNA(Arg) + 28 tRNA(Asn) + 27 tRNA(Asp) + 7 tRNA(Cys) + 8 tRNA(Gln) + 27 tRNA(Glu) + 30 tRNA(Gly) + 12 tRNA(His) + 29 tRNA(Ile) + 39 tRNA(Leu) + 30 tRNA(Lys) + 10 tRNA(Met) + 22 tRNA(Phe) + 28 tRNA(Pro) + 25 tRNA(Ser) + 28 tRNA(Thr) + 3 tRNA(Trp) + 25 tRNA(Tyr) + 22 tRNA(Val) + YMR210W_peptide  (cytoplasm)

18875. r_YMR217W_peptide_translation
   2106 H2O + 1053 ATP + 1053 GTP + 32 Ala-tRNA(Ala) + 20 Arg-tRNA(Arg) + 21 Asn-tRNA(Asn) + 29 Asp-tRNA(Asp) + 5 Cys-tRNA(Cys) + 16 Gln-tRNA(Gln) + 38 Glu-tRNA(Glu) + 43 Gly-tRNA(Gly) + 17 His-tRNA(His) + 42 Ile-tRNA(Ile) + 46 Leu-tRNA(Leu) + 38 Lys-tRNA(Lys) + 13 Met-tRNA(Met) + 21 Phe-tRNA(Phe) + 24 Pro-tRNA(Pro) + 26 Ser-tRNA(Ser) + 32 Thr-tRNA(Thr) + 7 Trp-tRNA(Trp) + 14 Tyr-tRNA(Tyr) + 42 Val-tRNA(Val) -> 2106 H+ + 2106 phosphate + 1053 ADP + 1053 GDP + 32 tRNA(Ala) + 20 tRNA(Arg) + 21 tRNA(Asn) + 29 tRNA(Asp) + 5 tRNA(Cys) + 16 tRNA(Gln) + 38 tRNA(Glu) + 43 tRNA(Gly) + 17 tRNA(His) + 42 tRNA(Ile) + 46 tRNA(Leu) + 38 tRNA(Lys) + 13 tRNA(Met) + 21 tRNA(Phe) + 24 tRNA(Pro) + 26 tRNA(Ser) + 32 tRNA(Thr) + 7 tRNA(Trp) + 14 tRNA(Tyr) + 42 tRNA(Val) + YMR217W_peptide  (cytoplasm)